Lactobacillus reuteri strain RC-14 (Tjmoutinho/Lactobacillus): Alanine, aspartate and glutamate metabolism
Organism: Limosilactobacillus reuteri
11 reactions and 12 genes.
The model file names no subsystems; reactions are grouped by the subsystem or pathway that their identifiers have in BiGG, VMH, KEGG or MetaCyc, so a group may be only a fragment of its pathway.

- H2O + NADP + 4-Oxobutanoate → NADPH + Succinate + 2 H+ in the cytosol. Succinate-semialdehyde:NADP+ oxidoreductase (EC 1.2.1.16, 1.2.1.79), encoded by 1598_._370_._peg_._808.
- H2O + N-Acetyl-L-aspartate ⇌ Acetate + L-Aspartate in the cytosol. N-Acetyl-L-aspartate amidohydrolase (EC 3.5.1.15), encoded by 1598_._370_._peg_._659.
- ATP + NH3 + L-Aspartate → PPi + AMP + 2 H+ + L-Asparagine in the cytosol. L-Aspartate:ammonia ligase (AMP-forming) (EC 6.3.1.1, 6.3.5.4), encoded by 1598_._370_._peg_._1718.
- 2-Oxoglutarate + L-Aspartate ⇌ L-Glutamate + Oxaloacetate in the cytosol. L-Aspartate:2-oxoglutarate aminotransferase (EC 2.6.1.1), encoded by 1598_._370_._peg_._1560 or 1598_._370_._peg_._177 or 1598_._370_._peg_._32.
- ATP + NH3 + L-Glutamate → ADP + Phosphate + L-Glutamine + H+ in the cytosol. L-Glutamate:ammonia ligase (ADP-forming) (EC 6.3.1.2), encoded by 1598_._370_._peg_._1698.
- H2O + L-Glutamine → NH3 + L-Glutamate in the cytosol. L-Glutamine amidohydrolase (EC 3.5.1.2, 3.5.1.38, 6.3.5.4), encoded by 1598_._370_._peg_._1777.
- L-Glutamate + H+ → CO2 + GABA in the cytosol. L-glutamate 1-carboxy-lyase (4-aminobutanoate-forming) (EC 4.1.1.15), encoded by 1598_._370_._peg_._1268.
- ATP + L-Aspartate + Citrulline ⇌ PPi + AMP + 2 H+ + L-Argininosuccinate in the cytosol. L-Citrulline:L-aspartate ligase (AMP-forming) (EC 6.3.4.5), encoded by 1598_._370_._peg_._1009.
- L-Argininosuccinate ⇌ L-Arginine + Fumarate in the cytosol. 2-(Nomega-L-arginino)succinate arginine-lyase (fumarate-forming) (EC 4.3.2.1), encoded by 1598_._370_._peg_._1008.
- H2O + NAD + 4-Oxobutanoate → NADH + Succinate + 2 H+ in the cytosol. Succinate-semialdehyde:NAD+ oxidoreductase (EC 1.2.1.16, 1.2.1.24), encoded by 1598_._370_._peg_._808.
- H2O + 2 ATP + CO2 + NH3 ⇌ 2 ADP + Phosphate + 3 H+ + Carbamoylphosphate in the cytosol. Carbon-dioxide:ammonia ligase (ADP-forming,carbamate-phosphorylating) (EC 6.3.4.16, 6.3.4.16-), encoded by 1598_._370_._peg_._1091.